One subsystem of E. coli iJR904 (bioasp/meneco-pp), a genome-scale metabolic model of an organism or community that the file does not name: 23 reactions.
The model file names no subsystems; reactions are grouped by the subsystem or pathway that their identifiers have in BiGG, VMH, KEGG or MetaCyc, so a group may be only a fragment of its pathway.

reaction | equation | compartment | EC | gene rule | PMID
3-deoxy-D-arabino-heptulosonate 7-phosphate synthetase | D-Erythrose 4-phosphate + H2O + Phosphoenolpyruvate → Phosphate + 2-Dehydro-3-deoxy-D-arabino-heptonate 7-phosphate | cytosol | 2.5.1.54 | - | -
3-dehydroquinate synthase | 2-Dehydro-3-deoxy-D-arabino-heptonate 7-phosphate → Phosphate + 3-Dehydroquinate | cytosol | 4.2.3.4 | - | -
3-dehydroquinate dehydratase, irreversible | 3-Dehydroquinate → H2O + 3-Dehydroshikimate | cytosol | 4.2.1.10 | - | -
Shikimate dehydrogenase | 3-Dehydroshikimate + H+ + NADPH ⇌ Shikimate + NADP+ | cytosol | 1.1.1.25, 1.1.1.282 | - | -
Shikimate kinase | ATP C10H12N5O13P3 + Shikimate → ADP C10H12N5O10P2 + H+ + Shikimate 5-phosphate | cytosol | 2.7.1.71 | - | -
3-phosphoshikimate 1-carboxyvinyltransferase | Phosphoenolpyruvate + Shikimate 5-phosphate ⇌ Phosphate + 5-O-(1-Carboxyvinyl)-3-phosphoshikimate | cytosol | 2.5.1.19 | - | -
Chorismate synthase | 5-O-(1-Carboxyvinyl)-3-phosphoshikimate → Phosphate + Chorismate | cytosol | 4.2.3.5 | - | -
Anthranilate synthase | Chorismate + gln-L → Pyruvate + H+ + glu-L + Anthranilate | cytosol | 4.1.3.27 | - | -
Acetyl-CoA:anthranilate acetyltransferase | Acetyl-CoA + Anthranilate → N-Acetylanthranilate + CoA | cytosol | - | - | -
Anthranilate phosphoribosyltransferase | Anthranilate + 5-Phospho-alpha-D-ribose 1-diphosphate → N-(5-Phospho-D-ribosyl)anthranilate + Diphosphate | cytosol | 2.4.2.18 | - | -
Phosphoribosylanthranilate isomerase (irreversible) | N-(5-Phospho-D-ribosyl)anthranilate → 1-(2-Carboxyphenylamino)-1-deoxy-D-ribulose 5-phosphate | cytosol | 5.3.1.24 | - | -
Indole-3-glycerol-phosphate synthase | 1-(2-Carboxyphenylamino)-1-deoxy-D-ribulose 5-phosphate + H+ → CO2 + C'-(3-Indolyl)-glycerol 3-phosphate + H2O | cytosol | 4.1.1.48 | - | -
Tryptophan synthase (indoleglycerol phosphate) | C'-(3-Indolyl)-glycerol 3-phosphate + ser-L → trp-L + H2O + Glyceraldehyde 3-phosphate | cytosol | 4.2.1.20 | - | -
Tryptophanase (L-tryptophan) | H2O + trp-L ⇌ Pyruvate + Indole + Ammonium | cytosol | 4.1.99.1 | - | -
Tryptophan synthase (indole) | Indole + ser-L → trp-L + H2O | cytosol | 4.2.1.122, 4.2.1.20 | - | -
Tryptophan synthase (indoleglycerol phosphate) | C'-(3-Indolyl)-glycerol 3-phosphate → Indole + Glyceraldehyde 3-phosphate | cytosol | 4.1.2.8, 4.2.1.20 | - | -
Phenylalanine transaminase | 2-Oxoglutarate + phe-L ⇌ glu-L + Phenylpyruvate | cytosol | 2.6.1.1, 2.6.1.5, 2.6.1.57 | - | -
Tyrosine transaminase | 2-Oxoglutarate + tyr-L ⇌ glu-L + 3-(4-Hydroxyphenyl)pyruvate | cytosol | 2.6.1.1, 2.6.1.5, 2.6.1.57 | - | -
Chorismate mutase | Chorismate → Prephenate | cytosol | 5.4.99.5 | - | -
Prephenate dehydrogenase | NAD+ + Prephenate → CO2 + NADH + 3-(4-Hydroxyphenyl)pyruvate | cytosol | 1.3.1.12 | - | -
Prephenate dehydratase | H+ + Prephenate → CO2 + Phenylpyruvate + H2O | cytosol | 4.2.1.51, 4.2.1.91 | - | -
Quinate dehydrogenase | NAD+ + Quinate ⇌ 2 H+ + 3-Dehydroquinate + NADH | cytosol | 1.1.1.24, 1.1.1.282 | - | -
Phospho-L-tyrosine phosphatase (periplasmic) | H2O + Phosphotyrosine → tyr-L + Phosphate | periplasm | - | - | -

Subsystem: Tyrosine, Tryptophan, and Phenylalanine Metabolism